Lactobacillus gasseri K7 (Tjmoutinho/Lactobacillus), a genome-scale metabolic model of Lactobacillus paragasseri K7: subsystems with one or two reactions
The model file names no subsystems; reactions are grouped by the subsystem or pathway that their identifiers have in BiGG, VMH, KEGG or MetaCyc, so a group may be only a fragment of its pathway.

Limonene and pinene degradation
- H2O + NAD + trans-2-Methyl-5-isopropylhexa-2,5-dienal <=> NADH + 2 H+ + trans-2-Methyl-5-isopropylhexa-2,5-dienoic acid in the cytosol. trans-2-Methyl-5-isopropylhexa-2,5-dienal dehydrogenase (EC 1.2.1.-), encoded by 1334627_._3_._peg_._1861.
- H2O + NAD + cis-2-Methyl-5-isopropylhexa-2,5-dienal <=> NADH + 2 H+ + cis-2-Methyl-5-isopropylhexa-2,5-dienoic acid in the cytosol. cis-2-Methyl-5-isopropylhexa-2,5-dienal dehydrogenase (EC 1.2.1.-), encoded by 1334627_._3_._peg_._1861.

S-adenosyl-L-methionine cycle I
- S-Ribosylhomocysteine => Homocysteine + 4-5-dihydroxy-2-3-pentanedione in the cytosol. S-ribosylhomocysteine lyase (EC 4.4.1.21), encoded by 1334627_._3_._peg_._1475.

Methane metabolism
- ATP + D-fructose-6-phosphate <=> ADP + H+ + D-fructose-1,6-bisphosphate in the cytosol. ATP:D-fructose-6-phosphate 1-phosphotransferase (EC 2.7.1.11), encoded by 1334627_._3_._peg_._696 or (1334627_._3_._peg_._1341 or 1334627_._3_._peg_._1342).
- D-fructose-1,6-bisphosphate <=> Glycerone-phosphate + Glyceraldehyde3-phosphate in the cytosol. D-fructose-1,6-bisphosphate D-glyceraldehyde-3-phosphate-lyase (glycerone-phosphate-forming) (EC 4.1.2.13), encoded by 1334627_._3_._peg_._1815.

Citrate cycle (TCA cycle)
- ATP + CoA + Citrate <=> ADP + Phosphate + Acetyl-CoA + Oxaloacetate in the cytosol. acetyl-CoA:oxaloacetate C-acetyltransferase [(pro-S)-carboxymethyl-forming, ADP-phosphorylating] (EC 2.3.3.8), encoded by 1334627_._3_._peg_._947 or 1334627_._3_._peg_._948.
- L-Malate <=> H2O + Fumarate in the cytosol. (S)-malate hydro-lyase (fumarate-forming) (EC 4.2.1.2), encoded by 1334627_._3_._peg_._1176.

(aminomethyl)phosphonate degradation
- H2O + PPi => 2 Phosphate + H+ in the cytosol. diphosphate phosphohydrolase (EC 3.6.1.1), encoded by 1334627_._3_._peg_._1197.

beta-Alanine metabolism
- H2O + N-Acetyl-beta-alanine <=> Acetate + beta-Alanine in the cytosol. N-Acetyl-beta-alanine amidohydrolase (EC 3.5.1.21), encoded by 1334627_._3_._peg_._137.

Phosphonate and phosphinate metabolism
- CTP + Ciliatine <=> PPi + H+ + CMPciliatine in the cytosol. CTP:ethanolamine-phosphate cytidylyltransferase (EC 2.7.7.14), encoded by 1334627_._3_._peg_._316.

Ascorbate and aldarate metabolism
- D-Mucic acid => H2O + 5-Dehydro-4-deoxy-D-glucarate in the cytosol. galactarate hydro-lyase (5-dehydro-4-deoxy-D-glucarate-forming) (EC 4.2.1.42), encoded by 1334627_._3_._peg_._727.
- Phosphate + H+ + GDP-L-galactose <=> GDP + L-Galactose 1-phosphate in the cytosol. rxn07493 (EC 2.7.7.-, 2.7.7.69), encoded by 1334627_._3_._peg_._667.

Taurine and hypotaurine metabolism
- ATP + Acetate <=> ADP + Acetylphosphate in the cytosol. ATP:acetate phosphotransferase (EC 2.7.2.1, 2.7.2.15), encoded by 1334627_._3_._peg_._1708 or 1334627_._3_._peg_._1865.
- Phosphate + Acetyl-CoA <=> CoA + Acetylphosphate in the cytosol. acetyl-CoA:phosphate acetyltransferase (EC 2.3.1.8), encoded by 1334627_._3_._peg_._208.

pyruvate fermentation to opines
- H2O + NAD + beta-Alanopine <=> NADH + Pyruvate + H+ + beta-Alanine in the cytosol. N-(D-1-carboxyethyl)-beta-alanine:NAD+ oxidoreductase (beta-alanine-forming) (EC 1.5.1.26), encoded by 1334627_._3_._peg_._512.

Phenylalanine metabolism
- NAD + CoA + Acetaldehyde <=> NADH + Acetyl-CoA + H+ in the cytosol. acetaldehyde:NAD+ oxidoreductase (CoA-acetylating) (EC 1.2.1.10), encoded by 1334627_._3_._peg_._1301.
- L-Phenylalanine + H+ => CO2 + Phenethylamine in the cytosol. L-phenylalanine carboxy-lyase (phenylethylamine-forming) (EC 4.1.1.28, 4.1.1.53), encoded by 1334627_._3_._peg_._1116.

Fatty Acid Degradation
- 2 Acetyl-CoA <=> CoA + Acetoacetyl-CoA in the cytosol. Acetyl-CoA:acetyl-CoA C-acetyltransferase (EC 2.3.1.9), encoded by 1334627_._3_._peg_._287 or 1334627_._3_._peg_._287.
- NAD + 1-Alcohol <=> NADH + H+ + RCHO in the cytosol. primary_alcohol:NAD+ oxidoreductase (EC 1.1.1.1, 1.1.1.71), encoded by 1334627_._3_._peg_._1301 or 1334627_._3_._peg_._1668.

L-proline biosynthesis II (from arginine)
- H2O + 2 H+ + Citrulline <=> CO2 + NH3 + Ornithine in the cytosol. L-Citrulline N5-carbamoyldihydrolase (EC 3.5.1.20), encoded by 1334627_._3_._peg_._1100 or 1334627_._3_._peg_._504 or 1334627_._3_._peg_._618.

poly(ribitol phosphate) wall teichoic acid biosynthesis I (B. subtilis)
- UDP-N-acetyl-D-mannosamine + Undecaprenyl diphospho N-acetyl-glucosamine <=> UDP + N-Acetyl-beta-D-mannosaminyl-1,4-N-acetyl-D- glucosaminyldiphosphoundecaprenol in the cytosol. UDP-N-acetyl-D-mannosamine:N-acetyl-beta-D-glucosaminyldiphosphoundecaprenol beta-1,4-N-acetylmannosaminyltransferase (EC 2.4.1.187), encoded by 1334627_._3_._peg_._1277.

Steroid biosynthesis
- S-Adenosyl-L-methionine + Cycloartenol <=> S-Adenosyl-homocysteine + H+ + 24-Methylenecycloartanol in the cytosol. rxn07312 (EC 2.1.1.41), encoded by 1334627_._3_._peg_._513.
- S-Adenosyl-L-methionine + Zymosterol <=> S-Adenosyl-homocysteine + H+ + Fecosterol in the cytosol. S-Adenosyl-L-methionine:zymosterol C-methyltransferase (EC 2.1.1.41), encoded by 1334627_._3_._peg_._513.

fructan biosynthesis
- 2 Sucrose <=> D-Glucose + 1F-beta-D-Fructosylsucrose in the cytosol. sucrose:sucrose 1'-beta-D-fructosyltransferase (EC 2.4.1.99), encoded by 1334627_._3_._peg_._1274.

glycerol degradation I
- Glycerol [cytosol] <=> Glycerol [extracellular]. glycerol transport in/out via diffusion reversible, encoded by 1334627_._3_._peg_._499.

citrate lyase activation
- ATP + Dephospho-CoA <=> Adenine + 2'-(5''-triphosphoribosyl)-3'-dephospho-CoA in the cytosol. ATP:3'-dephospho-CoA 5-triphosphoribosyltransferase (EC 2.4.2.52, 2.7.8.25), encoded by 1334627_._3_._peg_._930.

Inositol phosphate metabolism
- ATP + Inositol 1,3,4,6-tetrakisphosphate <=> ADP + Inositol 1,3,4,5,6-pentakisphosphate in the cytosol. ATP:1D-myo-inositol-1,3,4,6-tetrakisphosphate 5-phosphotransferase (EC 2.7.1.140), encoded by 1334627_._3_._peg_._104.

Clavulanic acid biosynthesis
- L-Arginine + Glyceraldehyde3-phosphate <=> Phosphate + H+ + L-N2-(2-Carboxyethyl)arginine in the cytosol. rxn03762 (EC 2.5.1.66), encoded by 1334627_._3_._peg_._22.

Carbon fixation in photosynthetic organisms
- Sedoheptulose 1,7-bisphosphate <=> Glycerone-phosphate + D-Erythrose4-phosphate in the cytosol. Sedoheptulose 1,7-bisphosphate D-glyceraldehyde-3-phosphate-lyase (EC 4.1.2.-, 4.1.2.13), encoded by 1334627_._3_._peg_._1815.
- Phosphate + D-fructose-6-phosphate => H2O + Acetylphosphate + D-Erythrose4-phosphate in the cytosol. D-fructose-6-phosphate D-erythrose-4-phosphate-lyase (adding phosphate; acetyl-phosphate-forming) (EC 4.1.2.22), encoded by 1334627_._3_._peg_._391.

Synthesis and degradation of ketone bodies
- H2O + Acetyl-CoA + Acetoacetyl-CoA => CoA + H+ + HMG-CoA in the cytosol. acetyl-CoA:acetoacetyl-CoA C-acetyltransferase (thioester-hydrolysing, carboxymethyl-forming) (EC 2.3.3.10, 4.1.3.5), encoded by 1334627_._3_._peg_._285.

Ether lipid metabolism
- CMP + 2 H+ + Plasmenylethanolamine <=> CDPethanolamine + 1-Alkenyl-2-acylglycerol in the cytosol. rxn07261 (EC 2.7.8.1), encoded by 1334627_._3_._peg_._891.
- CDPethanolamine + 1-Alkyl-2-acylglycerol <=> CMP + 2 H+ + 1-Alkyl-2-acylglycerophosphoethanolamine in the cytosol. CDPethanolamine:1-alkyl-2-acylglycerol ethanolaminephosphotransferase (EC 2.7.8.1), encoded by 1334627_._3_._peg_._891.

succinoglycan biosynthesis
- UDP-galactose + Undecaprenylphosphate <=> UMP + alpha-D-Galactosyl-diphosphoundecaprenol in the cytosol. UDP galactose:undecaprenyl-phosphate galactose phosphotransferase (EC 2.7.8.6), encoded by 1334627_._3_._peg_._1890.

Polycyclic aromatic hydrocarbon degradation
- H2O + NAD + 1-Hydroxy-2-naphthaldehyde <=> NADH + 2 H+ + 1-Hydroxy-2-naphthoate in the cytosol. rxn03921 (EC 1.2.1.-), encoded by 1334627_._3_._peg_._1861.
- H2O + NAD + o-Formylbenzoic acid <=> NADH + 2 H+ + Phthalate in the cytosol. 2-formylbenzoate:NAD+ oxidoreductase (EC 1.2.1.78), encoded by 1334627_._3_._peg_._1861.

Lysine degradation
- 2-Oxo-6-aminocaproate => H2O + H+ + delta1-Piperideine-2-carboxylate in the cytosol. 6-Amino-2-oxohexanoate cyclation, no gene assigned.

Chloroalkane and chloroalkene degradation
- NAD + trans-3-Chloro-2-propene-1-ol <=> NADH + H+ + 3-Chloroallyl aldehyde in the cytosol. trans-3-Chloro-2-propene-1-ol:NAD+ oxidoreductase (EC 1.1.1.1), encoded by 1334627_._3_._peg_._1301 or 1334627_._3_._peg_._1668.
- NAD + cis-3-Chloro-2-propene-1-ol <=> NADH + H+ + cis-3-Chloroallyl aldehyde in the cytosol. cis-3-Chloro-2-propene-1-ol:NAD+ oxidoreductase (EC 1.1.1.1), encoded by 1334627_._3_._peg_._1301 or 1334627_._3_._peg_._1668.

Flavone and flavonol biosynthesis
- S-Adenosyl-L-methionine + Apigenin <=> S-Adenosyl-homocysteine + H+ + Acacetin in the cytosol. S-Adenosyl-L-methionine:5,7,4'-trihydroxyflavone 4'-O-methyltransferase (EC 2.1.1.75), encoded by 1334627_._3_._peg_._545.

Butanoate metabolism
- ACTN <=> (S)-Acetoin in the cytosol. (R)-Acetoin racemase (EC 5.1.2.4), encoded by 1334627_._3_._peg_._578.

rubber biosynthesis
- Isopentenyldiphosphate + Farnesyldiphosphate => PPi + H+ + trans,trans,cis-Geranylgeranyl diphosphate in the cytosol. Farnesyl diphosphate:Isopentenyl diphosphate farnesyl cistransferase (EC 2.5.1.-), encoded by 1334627_._3_._peg_._538.

Nitrogen metabolism
- H2O + NADP + Nitrite <=> NADPH + H+ + Nitrate in the cytosol. nitrite:NADP+ oxidoreductase (EC 1.7.1.2, 1.7.1.3), encoded by 1334627_._3_._peg_._1918.

sophoraflavanone G biosynthesis
- DMAPP + Leachianone G <=> PPi + H+ + Sophoraflavanone G in the cytosol. dimethylallyl-diphosphate:leachianone-G 2''-dimethylallyltransferase (EC 2.5.1.71), encoded by 1334627_._3_._peg_._293.

heterolactic fermentation
- NAD + 6-Phospho-D-gluconate <=> NADH + CO2 + D-Ribulose5-phosphate in the cytosol. rxn11040 (EC 1.1.1.343, 1.1.1.44), encoded by 1334627_._3_._peg_._1043.

ATP biosynthesis
- ADP [cytosol] + Phosphate [cytosol] + 4 H+ [extracellular] <=> H2O [cytosol] + ATP [cytosol] + 3 H+ [cytosol]. F(1)-ATPase (EC 3.6.3.14, 7.1.2.2), encoded by 1334627_._3_._peg_._922 and 1334627_._3_._peg_._923 and 1334627_._3_._peg_._924 and 1334627_._3_._peg_._925.

D-Alanine metabolism
- L-Alanine <=> D-Alanine in the cytosol. alanine racemase (EC 5.1.1.1), encoded by 1334627_._3_._peg_._1027 or 1334627_._3_._peg_._767.
- ATP + 2 D-Alanine => ADP + Phosphate + H+ + Ala-Ala in the cytosol. D-AlanineD-Alanine ligase (ADP-forming) (EC 6.3.2.4), no gene assigned.

Lipopolysaccharide biosynthesis
- CTP + KDO => PPi + H+ + CMP-KDO in the cytosol. CTP:3-deoxy-D-manno-octulosonate cytidylyltransferase (EC 2.7.7.38), encoded by 1334627_._3_._peg_._537.

superpathway of methylglyoxal degradation
- D-Lactate + Ubiquinone-8 => Pyruvate + Ubiquinol-8 in the cytosol. D-lactate dehydrogenase (EC 1.1.-.-, 1.1.2.4, 1.1.5.-), encoded by 1334627_._3_._peg_._1091.

aerobic respiration I (cytochrome c)
- NADH + H+ + Ubiquinone-8 => NAD + Ubiquinol-8 in the cytosol. dihydronicotinamide adenine dinucleotide-coenzyme Q reductase (EC 1.6.5.2, 1.6.5.3, 1.6.5.9), encoded by 1334627_._3_._peg_._1857.

dibenzothiophene desulfurization
- H2O + 2'-Hydroxybiphenyl-2-sulfinate <=> Sulfite + 2-Biphenylol in the cytosol. 2'-hydroxybiphenyl-2-sulfinate sulfohydrolase (EC 3.13.1.3), encoded by 1334627_._3_._peg_._35.

lactose degradation II
- H2O + 3-Ketolactose <=> beta-D-Glucose + 3-Keto-beta-D-galactose in the cytosol. 3-Ketolactose galactohydrolase (EC 3.2.1.23), encoded by 1334627_._3_._peg_._446.

Carotenoid biosynthesis
- Violaxanthin <=> Neoxanthin in the cytosol. violaxanthin-neoxanthin isomerase (epoxide-opening) (EC 5.3.99.9), encoded by 1334627_._3_._peg_._84 or 1334627_._3_._peg_._964.
- 9'-cis-Neoxanthin <=> 9-cis-Violaxanthin in the cytosol. violaxanthin-neoxanthin isomerase (epoxide-opening) (EC 5.3.99.9), encoded by 1334627_._3_._peg_._84 or 1334627_._3_._peg_._964.

Cyanoamino acid metabolism
- (Z)-Phenylacetaldehyde oxime <=> H2O + Benzyl cyanide in the cytosol. (Z)-phenylacetaldehyde-oxime hydro-lyase (EC 4.99.1.7), encoded by 1334627_._3_._peg_._1027.

ophiobolin F biosynthesis
- Isopentenyldiphosphate + Geranylgeranyl diphosphate => PPi + H+ + pendp in the cytosol. geranylgeranyl-diphosphate:isopentenyl-diphosphate transtransferase (EC 2.5.1.81), encoded by 1334627_._3_._peg_._1762.

Metabolism of xenobiotics by cytochrome P450
- NADH + H+ + Chloral hydrate <=> H2O + NAD + Trichloroethanol in the cytosol. Trichloroethanol:NAD+ oxidoreductase (EC 1.1.1.1), encoded by 1334627_._3_._peg_._1301 or 1334627_._3_._peg_._1668.

Glycosphingolipid biosynthesis - ganglio series
- CMP-N-acetylneuraminate + GM3 <=> CMP + H+ + GD3 in the cytosol. CMP-N-acetylneuraminate:alpha-N-acetylneuraminyl-2,3-beta-D-galactoside alpha-2,8-N-acetylneuraminyltransferase (EC 2.4.99.8), encoded by 1334627_._3_._peg_._590.
- H2O + GM1 <=> Galactose + GM2 in the cytosol. D-Galactosyl-N-acetyl-D-galactosaminyl-(N-acetylneuraminyl)-D- galactosyl-D-glucosylceramide galactohydrolase (EC 3.2.1.23), encoded by 1334627_._3_._peg_._446.

Benzoate degradation
- H+ + 4-Carboxymuconolactone => CO2 + 3-oxoadipate-enol-lactone in the cytosol. 4-Carboxymuconolactone carboxy-lyase (EC 4.1.1.44), encoded by 1334627_._3_._peg_._1299.
- H2O + NADP + CO2 + Quinol => NADPH + O2 + 2 H+ + 4-Hydroxybenzoate in the cytosol. 4-hydroxybenzoate,NADPH:oxygen oxidoreductase (1-hydroxylating, decarboxylating) (EC 1.14.13.64), no gene assigned.

vicianin bioactivation
- Mandelonitrile + Vicianose <=> H2O + (R)-Vicianin in the cytosol. rxn02604 (EC 3.2.1.119), encoded by 1334627_._3_._peg_._1479.

L-lysine biosynthesis V
- NADPH + H+ + N2-Acetyl-L-aminoadipyl-delta-phosphate => NADP + Phosphate + N2-Acetyl-L-aminoadipate semialdehyde in the cytosol. rxn04658 (EC 1.2.1.-), encoded by 1334627_._3_._peg_._1861.

Glycerolipid metabolism
- NAD + Glycerol <=> NADH + H+ + D-Glyceraldehyde in the cytosol. Glycerol:NAD+ oxidoreductase (EC 1.1.1.-, 1.1.1.1, 1.1.1.21), encoded by 1334627_._3_._peg_._1301 or 1334627_._3_._peg_._1668.

Drug metabolism - other enzymes
- H2O + H+ + 5'-Deoxy-5-fluorocytidine <=> NH3 + Doxifluridine in the cytosol. 5'-deoxy-5-fluorocytidine aminohydrolase (EC 3.5.4.5), encoded by 1334627_._3_._peg_._593.

C5-Branched dibasic acid metabolism
- CO2 + 2-Oxobutyrate <=> H+ + Methyloxaloacetate in the cytosol. methyloxaloacetate carboxy-lyase (2-oxobutanoate-forming) (EC 4.1.1.3), encoded by 1334627_._3_._peg_._1228.
- L-Citramalyl-CoA <=> H2O + Itaconyl-CoA in the cytosol. (3S)-citramalyl-CoA hydro-lyase (itaconyl-CoA-forming) (EC 4.2.1.56), encoded by 1334627_._3_._peg_._630.

sedoheptulose bisphosphate bypass
- ATP + Sedoheptulose7-phosphate <=> ADP + H+ + Sedoheptulose 1,7-bisphosphate in the cytosol. ATP:Sedoheptulose 7-phosphate 1-phosphotransferase (EC 2.7.1.11), encoded by 1334627_._3_._peg_._696 or (1334627_._3_._peg_._1341 or 1334627_._3_._peg_._1342).

pentose phosphate pathway (oxidative branch) I
- NADP + D-glucose-6-phosphate <=> NADPH + H+ + 6-phospho-D-glucono-1-5-lactone in the cytosol. D-glucose-6-phosphate:NADP+ 1-oxidoreductase (EC 1.1.1.363, 1.1.1.49), encoded by 1334627_._3_._peg_._1722.

superpathway of pentose and pentitol degradation
- D-Arabinonate <=> H2O + 2-Dehydro-3-deoxy-D-xylonate in the cytosol. D-Arabinonate hydro-lyase (EC 4.2.1.5), encoded by 1334627_._3_._peg_._264 or 1334627_._3_._peg_._491.

Fatty acid biosynthesis
- CoA + CO2 + Acetoacetyl-ACP => Acetyl-CoA + Malonyl-acyl-carrierprotein- in the cytosol. FabH (EC 2.3.1.180), no gene assigned.

Valine, leucine and isoleucine biosynthesis
- H2O + NAD + L-Isoleucine => NADH + NH3 + H+ + 3MOP in the cytosol. L-Isoleucine:NAD+ oxidoreductase(deaminating) (EC 1.4.1.9), no gene assigned.

L-leucine degradation I
- NAD + CoA + 4MOP => NADH + CO2 + Isovaleryl-CoA in the cytosol. 4-methyl-2-oxopentanoate:NAD+ oxidoreductase (CoA-mehtylpropanoylating) (EC 1.2.1.25), no gene assigned.

L-isoleucine degradation I
- NAD + CoA + 3MOP => NADH + CO2 + 2-Methylbutyryl-CoA in the cytosol. (S)-3-methyl-2-oxopentanoate:NAD+ 2-oxidoreductase (CoA-methylbutanoylating) (EC 1.2.1.-, 1.2.1.25), no gene assigned.

glycine betaine biosynthesis IV (from glycine)
- S-Adenosyl-homocysteine + H+ + BET => S-Adenosyl-L-methionine + Dimethylglycine in the cytosol. S-adenosyl-L-methionine:N,N-dimethylglycine N-methyltransferase (EC 2.1.1.-, 2.1.1.157, 2.1.1.161), no gene assigned.
- S-Adenosyl-homocysteine + H+ + Dimethylglycine => S-Adenosyl-L-methionine + Sarcosine in the cytosol. S-adenosyl-L-methionine:sarcosine N-methyltransferase (EC 2.1.1.-, 2.1.1.156, 2.1.1.157), no gene assigned.

enterobacterial common antigen biosynthesis
- UDP-N-acetylglucosamine + Undecaprenylphosphate => UMP + Undecaprenyl diphospho N-acetyl-glucosamine in the cytosol. UDP-N-acetyl-D-glucosamine:undecaprenyl-phosphate N-acetyl-D-glucosamine phosphotransferase (EC 2.7.8.33), no gene assigned.

heptadecane biosynthesis
- ATP + ocdca + ACP => PPi + AMP + 2 H+ + Octadecanoyl-ACP in the cytosol. stearate-[acyl-carrier-protein] ligase (EC 6.2.1.20), no gene assigned.